One subsystem of 1249650.3 (emmamglass/PATHGENN), a genome-scale metabolic model of Ehrlichia chaffeensis str. West Paces: 3 reactions and 2 genes.
The model file names no subsystems; reactions are grouped by the subsystem or pathway that their identifiers have in BiGG, VMH, KEGG or MetaCyc, so a group may be only a fragment of its pathway.
Gene identifiers with a prefix, such as ech:ECH_0097, appear to be sequence matches in KEGG and can belong to other species.

reaction | equation | compartment | EC | gene rule | PMID
D-Fructose 1-phosphate D-glyceraldehyde-3-phosphate-lyase | D-fructose-1-phosphate <=> D-Glyceraldehyde + Glycerone-phosphate | cytosol | 4.1.2.13 | ech:ECH_0097 | -
D-Allose-6-Phosphate Aldose-Ketose-Isomerase | D-Allose 6-phosphate <=> Allulose 6-phosphate | cytosol | 5.3.1.- | ech:ECH_0638 | -
D-Glucitol:Nadp+ 1-Oxidoreductase | NADP + Sorbitol => NADPH + D-Glucose + H+ | cytosol | 1.1.1.21 | - | -

Subsystem: Fructose and mannose metabolism